One subsystem of AGORA2 Salmonella enterica subsp enterica serovar Enteritidis str 638970 15, a genome-scale metabolic model of Salmonella enterica subsp enterica serovar Enteritidis str 638970 15, version 2.01: 5 reactions and 6 genes.

reaction | equation | compartment | EC | gene rule | PMID
Carnityl-CoA dehydratse | L-Carnitinyl-CoA ⇌ crotonobetainyl-CoA + H2O | cytosol | 4.2.1.149 | SEEE7015_RS45195 | -
2,3-dihydroxybenzoate adenylate synthase | 2,3-Dihydroxybenzoate + ATP + H+ → (2,3-Dihydroxybenzoyl)adenylate + Diphosphate | cytosol | 2.7.7.58 | SEEE7015_RS28610 | -
NADPH protein-disulfide oxidoreductase | NADP+ + Protein dithiol ⇌ H+ + NADPH + Protein disulfide | cytosol | - | SEEE7015_RS30475 | -
Tricarballylate oxidase | Ubiquinone-8 + Tricarballylate → cis-Aconitate + Ubiquinol-8 | cytosol | - | SEEE7015_RS28145 and SEEE7015_RS28140 | -
Peptide-methionine thioredoxin-disulfide S-oxidoreductase | H2O + Peptide-L-methionine + Oxidized thioredoxin ⇌ Peptide-L-methionine (R)-S-oxide + Reduced thioredoxin | cytosol | - | SEEE7015_RS37585 | -

Genes: SEEE7015_RS45195, SEEE7015_RS28610, SEEE7015_RS30475, SEEE7015_RS28145, SEEE7015_RS28140, SEEE7015_RS37585

Subsystem: Others